EMBL GEMs Bifidobacterium choerinum LMG 10510, a genome-scale metabolic model of Bifidobacterium choerinum LMG 10510: subsystems with one or two reactions
The model file names no subsystems; reactions are grouped by the subsystem or pathway that their identifiers have in BiGG, VMH, KEGG or MetaCyc, so a group may be only a fragment of its pathway.

1. 4-Aminobutyraldehyde:NAD+ oxidoreductase, EC 1.2.1.3
   4-Aminobutanal + H2O + NADP+ -> 4-Aminobutanoate + 2 H+ + NADPH  (cytosol)
Subsystem: Urea cycle and metabolism of amino groups

1. Phosphoacetylglucosamine mutase, EC 5.4.2.3
   N-Acetyl-D-glucosamine 6-phosphate <-> N-Acetyl-D-glucosamine 1-phosphate  (cytosol)
   Genes: WP_024541095.1
Subsystem: Aminosugars metabolism

1. Adenylate kinase (Inorganic triphosphate), EC 2.7.4.3
   AMP + Inorganic triphosphate <-> ADP + Diphosphate  (cytosol)
   Genes: WP_024540956.1
2. CTP synthase  NH3, EC 6.3.4.2
   ATP + Ammonium + UTP -> ADP + CTP + 2 H+ + Phosphate  (cytosol)
   Genes: WP_024541390.1
Subsystem: Nucleotide Metabolism

1. Adenylate kinase (d form)
   DAMP + DATP <-> 2 DADP  (cytosol)
   Genes: WP_024540956.1
Subsystem: Nucleotides

1. Phosphoribosylaminoimidazole carboxylase  ATP dependent
   5-amino-1-(5-phospho-D-ribosyl)imidazole + ATP + CO2 + H2O -> 5-amino-1-(5-phospho-D-ribosyl)imidazole-4-carboxylate + ADP + 2 H+ + Phosphate  (cytosol)
   Genes: WP_024540735.1 and WP_024540736.1
Subsystem: Purine metabolism (De novo)

1. Alcohol dehydrogenase  glycerol  NADP, EC 1.1.1.72
   D-Glyceraldehyde + H+ + NADPH -> Glycerol + NADP+  (cytosol)
   Genes: WP_024541021.1
Subsystem: Glycerolipid metabolism

1. Aldehyde dehydrogenase  formaldehyde  NAD, EC 1.2.1.46
   Formaldehyde + H2O + NAD+ -> Formate + 2 H+ + NADH  (cytosol)
   Genes: WP_024541488.1
Subsystem: Redox Metabolism

1. Arginine/ornithine antiporter
   Ornithine [cytosol] + L-Arginine [extracellular space] <-> L-Arginine [cytosol] + Ornithine [extracellular space]
   Genes: WP_029675332.1
Subsystem: ARG transport

1. Benzoylsuccinyl-CoA thiolase
   CoA + 4 H+ + O-Succinylbenzoyl-CoA <-> Succinyl-CoA + Benzoyl-CoA  (cytosol)
2. Succinyl:benzoate CoA transferase
   4 H+ + Succinyl-CoA + Benzoate <-> Succinate + Benzoyl-CoA  (cytosol)
Subsystem: Aromatic Compound degradation

1. Cellobiose phosphorylase, EC 2.4.1.20
   Phosphate + Cellobiose <-> D-Glucose 1-phosphate + D-Glucose  (cytosol)
   Genes: WP_024540343.1
Subsystem: Cellulose Metabolism

1. DCTP deaminase, EC 3.5.4.13
   CTP + H+ + H2O -> Ammonium + UTP  (cytosol)
   Genes: WP_024540192.1
Subsystem: Pyrimidine metabolism

1. Deoxyguanosine kinase, EC 2.7.1.113, 2.7.1.145, 2.7.1.74
   ATP + Deoxyguanosine -> ADP + DGMP + H+  (cytosol)
Subsystem: Purine metabolism

1. Dihydroneopterin aldolase
   Dihydroneopterin -> Glycolaldehyde + 2 Amino 4 hydroxy 6 hydroxymethyl 7 8 dihydropteridine  (cytosol)
2. Dihydropteroate synthase
   4-Aminobenzoate + 2 Amino 4 hydroxy 6 hydroxymethyl 7 8 dihydropteridine -> Dihydropteroate + H2O  (cytosol)
Subsystem: Folate biosynthesis

1. Fatty acid  CoA ligase  hexadecanoate, EC 6.2.1.3
   ATP + CoA + Hexadecanoate (n-C16:0) -> AMP + Palmitoyl-CoA (n-C16:0CoA) + Diphosphate  (cytosol)
   Genes: WP_024541166.1 or WP_024541375.1
2. Fatty-acid--CoA ligase (octanoate), EC 6.2.1.3
   ATP + CoA + Octanoate (n-C8:0) -> AMP + Octanoyl-CoA (n-C8:0CoA) + Diphosphate  (cytosol)
Subsystem: Fatty acid activation

1. FmnRD dependent monooxygenase  methanesulfonate
   Methanesulfonate + O2 + Flavin mononucleotide reduced -> Formaldehyde + FMN + H+ + H2O + Sulfite  (cytosol)
Subsystem: Phosphate and sulfur

1. FMN reductase  NADPH dependent
   FMN + H+ + NADPH -> NADP+ + Flavin mononucleotide reduced  (cytosol)
   Genes: WP_024541512.1
Subsystem: Membrane bioenergetics

1. Glucan hydrolysis by beta-1,4- and beta-1,3 glucosidase
   3 H2O + Beta-1,3/1,4-glucan (Barley, n=4, Glc beta1->3,4 Glc) -> 4 D-Glucose  (cytosol)
   Genes: WP_024541560.1
2. Glucan hydrolysis by beta-1,4- and beta-1,3 glucosidase
   5 H2O + Beta-1,3/1,4-glucan (Barley, n=6, Glc beta1->3,4 Glc) -> 6 D-Glucose  (cytosol)
   Genes: WP_024541560.1
Subsystem: Glucan Metabolism

1. 4-aminobutyrate/glutamate antiport
   4-Aminobutanoate [cytosol] + L-Glutamate [extracellular space] <-> L-Glutamate [cytosol] + 4-Aminobutanoate [extracellular space]
   Genes: WP_024541091.1
Subsystem: Putative Transporters

1. Glutamate dehydrogenase (NADP), EC 1.4.1.4
   L-Glutamate + H2O + NADP+ <-> 2-Oxoglutarate + H+ + NADPH + Ammonium  (cytosol)
   Genes: WP_024540151.1
2. Glutamate synthase (NADPH), EC 1.4.1.13
   2-Oxoglutarate + L-Glutamine + H+ + NADPH -> 2 L-Glutamate + NADP+  (cytosol)
   Genes: WP_024541363.1 and WP_024541364.1
Subsystem: Glutamate metabolism

1. Glycolate oxidase, EC 1.1.3.15
   Glycolate + O2 -> Glyoxylate + Hydrogen peroxide  (cytosol)
2. Glyoxylate dehydrogenase, EC 1.2.3.5
   Glyoxylate + H2O + O2 -> H+ + Hydrogen peroxide + Oxalate  (cytosol)
Subsystem: Glyoxylate and dicarboxylate metabolism

1. Carboxylic acid dissociation
   CO2 + H2O <-> Carbonic acid  (cytosol)
   Genes: WP_024540358.1
2. Nitrite Reductase (Menaquinole-8, periplasm)
   3 Menaquinol 8 [cytosol] + 2 H+ [periplasm] + Nitrite [periplasm] -> 3 Menaquinone 8 [cytosol] + 2 H2O [periplasm] + Ammonium [periplasm]
Subsystem: Nitrogen metabolism

1. HCO3 equilibration reaction, EC 4.2.1.1
   CO2 + H2O <-> H+ + Bicarbonate  (cytosol)
   Genes: WP_024540358.1 (can also be spontaneous)
Subsystem: Butanoate metabolism

1. 2-hydroxyhepta-2,4-diene-1,7-dioate isomerase
   2-Hydroxyhepta-2-4-dienedioate <-> 2-Oxohept-3-ene-1,7-dioate  (cytosol)
   Genes: WP_024540224.1
Subsystem: Tyrosine metabolism

1. HSDx, EC 1.1.1.3
   L-Homoserine + NAD+ <-> L-Aspartate 4-semialdehyde + H+ + NADH  (cytosol)
   Genes: WP_024540271.1
2. Threonine aldolase, EC 4.1.2.5
   L-Threonine -> Acetaldehyde + Glycine  (cytosol)
   Genes: WP_024540762.1
Subsystem: Glycine, serine, alanine, and threonine metabolism

1. Inositol 2-dehydrogenase, EC 1.1.1.18
   Myo-Inositol + NAD+ -> H+ + NADH + 2-Inosose  (cytosol)
   Genes: WP_024541088.1
Subsystem: Central Metabolism

1. Laminaribiase
   H2O + Laminaribiose -> 2 D-Glucose  (cytosol)
   Genes: WP_024541560.1
Subsystem: Laminarine Metabolism

1. 2C-methyl-D-erythritol 2,4 cyclodiphosphate dehydratase
   2-C-methyl-D-erythritol 2,4-cyclodiphosphate + H+ + Ferredoxin (reduced form 4:2) -> 1-hydroxy-2-methyl-2-(E)-butenyl 4-diphosphate + H2O + Ferredoxin (oxidized form 4:2)  (cytosol)
   Genes: WP_024540678.1
2. Phosphopantothenate-cysteine ligase, EC 6.3.2.5
   D-4'-Phosphopantothenate + CTP + L-Cysteine -> N-((R)-4-Phosphopantothenoyl)-L-cysteine + CDP + H+ + Phosphate  (cytosol)
Subsystem: Vitamins and Cofactor Biosynthesis

1. Mehler reaction, EC 1.6.3.2
   H+ + NADPH + 0.5 O2 -> H2O + NADP+  (cytosol)
   Genes: WP_029675544.1
Subsystem: Photosynthesis

1. Myo Inositol 1 phosphate synthase, EC 5.5.1.4
   D-Glucose 6-phosphate -> 1D-myo-Inositol 1-phosphate  (cytosol)
   Genes: WP_024541652.1
Subsystem: Inositol phosphate metabolism

1. 5,10-methylenetetrahydrofolate reductase (Ferredoxin) Electron bifurcating
   H+ + 5,10-Methylenetetrahydrofolate + 2 NADH + Ferredoxin (oxidized form 4:2) <-> 5-Methyltetrahydrofolate + 2 NAD+ + Ferredoxin (reduced form 4:2)  (cytosol)
Subsystem: Wood Ljungadhl Pathway

1. Nicotinate-mononucleotide adenylyltransferase, EC 6.3.5.1
   ATP + Deamino-NAD+ + L-Glutamine + H2O -> AMP + L-Glutamate + H+ + NAD+ + Diphosphate  (cytosol)
   Genes: WP_024540503.1
Subsystem: NAD Metabolism

1. NAPRTase, EC 2.4.2.11
   H+ + Nicotinate + 5-Phospho-alpha-D-ribose 1-diphosphate -> Nicotinate D-ribonucleotide + Diphosphate  (cytosol)
   Genes: WP_024541075.1
Subsystem: Nicotinate and nicotinamide metabolism

1. Nucleoside-triphosphatase (ATP), EC 3.6.4.9
   ATP + H2O -> ADP + H+ + Phosphate  (cytosol)
   Genes: WP_024541530.1 or WP_081707930.1
2. ATP maintenance requirement, EC 3.6.1.15, 3.6.1.3, 3.6.1.5
   ATP + H2O -> ADP + H+ + Phosphate  (cytosol)
   Genes: none (spontaneous)
Subsystem: Biomass and maintenance functions

1. NTRARz
   Nitrate + Reduced thioredoxin -> H2O + Nitrite + Oxidized thioredoxin  (cytosol)
   Genes: WP_024541336.1
Subsystem: Nitrite metabolism

1. Pyridoxal-5-phosphate synthase
   Glyceraldehyde 3-phosphate + L-Glutamine + Alpha-D-Ribose 5-phosphate -> L-Glutamate + H+ + 3 H2O + Phosphate + Pyridoxal 5'-phosphate  (cytosol)
   Genes: WP_024541163.1 and WP_024541164.1
2. Ornithine transacetylase, EC 2.3.1.35
   N2-Acetyl-L-ornithine + L-Glutamate <-> N-Acetyl-L-glutamate + Ornithine  (cytosol)
   Genes: WP_024540504.1 or WP_024540868.1
Subsystem: Amino Acid Metabolism

1. Pyruvate carboxylase, EC 6.4.1.1
   ATP + Bicarbonate + Pyruvate -> ADP + H+ + Oxaloacetate + Phosphate  (cytosol)
   Genes: WP_024540511.1
2. Pyruvate dehydrogenase (dihydrolipoamide dehydrogenase) reversible, EC 1.8.1.4
   NAD+ + Dihydrolipoamide -> H+ + NADH + Lipoamide  (cytosol)
   Genes: WP_024540853.1
Subsystem: TCA cycle

1. Pyruvate dehydrogenase (lipoamide), EC 1.2.4.1
   H+ + Pyruvate + Lipoamide -> CO2 + S-Acetyldihydrolipoamide  (cytosol)
2. Pyruvate dehydrogenase (dihydrolipoamide) reversible, EC 2.3.1.12
   CoA + S-Acetyldihydrolipoamide <-> Acetyl-CoA + Dihydrolipoamide  (cytosol)
Subsystem: Gluconeogenesis

1. PLIPA1E160, EC 3.1.1.32
   H2O + Phosphatidylethanolamine (dihexadecanoyl, n-C16:0) -> 2-Acyl-sn-glycero-3-phosphoethanolamine (n-C16:0) + H+ + Hexadecanoate (n-C16:0)  (cytosol)
2. PLIPA1E180, EC 3.1.1.32
   H2O + Phosphatidylethanolamine (dioctadecanoyl, n-C18:0) -> 2-Acyl-sn-glycero-3-phosphoethanolamine (n-C18:0) + H+ + Octadecanoate (n-C18:0)  (cytosol)
Subsystem: Fatty Acid Metabolism

1. Polyphosphate kinase
   ATP + Diphosphate -> ADP + Inorganic triphosphate  (cytosol)
   Genes: WP_024540818.1 or WP_024541669.1
2. Polyphosphate kinase
   ATP + Phosphate -> ADP + Diphosphate  (cytosol)
   Genes: WP_024540818.1
Subsystem: Respiration

1. Phosphoribosylaminoimidazole synthetase, EC 6.3.3.1
   ATP + 2-(Formamido)-N1-(5-phospho-D-ribosyl)acetamidine -> ADP + 5-amino-1-(5-phospho-D-ribosyl)imidazole + H+ + Phosphate  (cytosol)
   Genes: WP_024540742.1
Subsystem: Nucleotides and nucleic acids

1. Pullulane hydrolysis by alpha-1,6 pullulanase and ?
   399 H2O + Pullulan (n=1200 repeat units, alpha-1,4 and alph-1,6 bounds) -> 400 Maltotriose  (extracellular space)
   Genes: WP_024541393.1
Subsystem: Starch metabolism

1. Raffinose transport via ABC system (import)
   ATP [cytosol] + H2O [cytosol] + Raffinose [extracellular space] -> ADP [cytosol] + H+ [cytosol] + Phosphate [cytosol] + Raffinose [cytosol]
Subsystem: ATP-driven transport

1. Raffinose hydrolyzing enzyme, EC 3.2.1.26
   H2O + Raffinose -> D-Fructose + Melibiose  (cytosol)
   Genes: WP_024540669.1
Subsystem: Raffinose Metabolism

1. Raffinose hydrolase, EC 3.2.1.26
   H2O + Raffinose -> D-Fructose + Melibiose  (periplasm)
   Genes: WP_024540669.1
Subsystem: Alternate Carbon source

1. D sorbitol dehydrogenase  D fructose producing, EC 1.1.1.15
   NAD+ + D-Sorbitol -> D-Fructose + H+ + NADH  (cytosol)
   Genes: WP_024541488.1
Subsystem: Fructose and mannose metabolism

1. D sorbitol transport in via proton symport
   H+ [extracellular space] + D-Sorbitol [extracellular space] -> H+ [cytosol] + D-Sorbitol [cytosol]
Subsystem: Secondary transporters

1. Succinyl-coA reductase (NADPH), EC 1.2.1.76
   H+ + NADPH + Succinyl-CoA <-> CoA + NADP+ + Succinic semialdehyde  (cytosol)
Subsystem: Oxidoreduction of electron transfer metabolites

1. DTDP-4-dehydrorhamnose reductase, EC 1.1.1.133
   DTDP-L-rhamnose + NADP+ <-> DTDP-4-dehydro-6-deoxy-L-mannose + H+ + NADPH  (cytosol)
   Genes: WP_024541144.1
Subsystem: Lipopolysaccharide biosynthesis

1. Hydrogen peroxide reductase (thioredoxin), EC 1.11.1.16
   Hydrogen peroxide + Reduced thioredoxin -> 2 H2O + Oxidized thioredoxin  (cytosol)
   Genes: (WP_024541139.1 and WP_024541336.1) or (WP_024541139.1 and WP_024541361.1)
Subsystem: Cofactor and Prosthetic Group Metabolism

1. Thiaminase, EC 3.5.99.2
   H2O + Thiamin -> 4-Amino-5-hydroxymethyl-2-methylpyrimidine + 4-Methyl-5-(2-hydroxyethyl)-thiazole + H+  (cytosol)
   Genes: WP_024540827.1
Subsystem: Thiamine metabolism

1. Tryptophan transaminase, EC 2.6.1.27
   2-Oxoglutarate + L-Tryptophan <-> L-Glutamate + Indolepyruvate  (cytosol)
   Genes: WP_024540573.1 or WP_024541316.1
Subsystem: Tryptophan metabolism

1. Exo-xylosidase
   2 H2O + Xylotriose <-> 3 D-Xylose  (cytosol)
   Genes: WP_024541560.1
2. Exo-xylosidase
   H2O + Xylobiose <-> 2 D-Xylose  (cytosol)
   Genes: WP_024541560.1
Subsystem: Xylan Metabolism